Cardiolipin Biosynthesis CL(i-13:0/i-19:0/i-22:0/a-21:0) (SMP0059470, PW060409)

Organism: Homo sapiens
Category: Disease

Description
Cardiolipin (CL) is an important component of the inner mitochondrial membrane where it constitutes about 20% of the total lipid composition. It is essential for the optimal function of numerous enzymes that are involved in mitochondrial energy metabolism. (Wikipedia) Cardiolipin biosynthesis occurs mainly in the mitochondria, but there also exists an alternative synthesis route for CDP-diacylglycerol that takes place in the endoplasmic reticulum. This second route may supplement this pathway. All membrane-localized enzymes are coloured dark green in the image. First, dihydroxyacetone phosphate (or glycerone phosphate) from glycolysis is used by the cytosolic enzyme glycerol-3-phosphate dehydrogenase [NAD(+)] to synthesize sn-glycerol 3-phosphate. Second, the mitochondrial outer membrane enzyme glycerol-3-phosphate acyltransferase esterifies an acyl-group to the sn-1 position of sn-glycerol 3-phosphate to form 1-acyl-sn-glycerol 3-phosphate (lysophosphatidic acid or LPA). Third, the enzyme 1-acyl-sn-glycerol-3-phosphate acyltransferase converts LPA into phosphatidic acid (PA or 1,2-diacyl-sn-glycerol 3-phosphate) by esterifying an acyl-group to the sn-2 position of the glycerol backbone. PA is then transferred to the inner mitochondrial membrane to continue cardiolipin synthesis. Fourth, magnesium-dependent phosphatidate cytidylyltransferase catalyzes the conversion of PA into CDP-diacylglycerol. Fifth, CDP-diacylglycerol--glycerol-3-phosphate 3-phosphatidyltransferase synthesizes phosphatidylglycerophosphate (PGP). Sixth, phosphatidylglycerophosphatase and protein-tyrosine phosphatase dephosphorylates PGP to form phosphatidylglycerol (PG). Last, cardiolipin synthase catalyzes the synthesis of cardiolipin by transferring a phosphatidyl group from a second CDP-diacylglycerol to PG. It requires a divalent metal cation cofactor. Newly synthesized cardiolipins undergo remodeling, a process carried out by the enzyme tafazzin. A mutated tafazzin gene disrupts this post-synthetic remodeling and causes Barth syndrome (BTHS), an X-linked human disease (PMID: 16973164). BTHS patients seem to lack acyl specificity and consequently, many potential cardiolipin species can exist (PMID: 16226238).

Steps
1. NADH + Dihydroxyacetone phosphate + Hydrogen Ion => NAD + Glycerol 3-phosphate; enzyme: Glycerol-3-phosphate dehydrogenase [NAD(+)], cytoplasmic (GPD1)
2. Isotridecanoyl-CoA + Glycerol 3-phosphate => Coenzyme A + LPA(i-13:0/0:0); enzyme: Glycerol-3-phosphate acyltransferase 1, mitochondrial (GPAM)
3. LPA(i-13:0/0:0) + Isononadecanoyl-CoA => Coenzyme A + PA(i-13:0/i-19:0); enzyme: 1-acyl-sn-glycerol-3-phosphate acyltransferase epsilon (AGPAT5)
4. Cytidine triphosphate + PA(i-13:0/i-19:0) => CDP-DG(i-13:0/i-19:0) + Pyrophosphate; enzyme: Phosphatidate cytidylyltransferase 2 (CDS2); EC 2.7.7.41
5. CDP-DG(i-13:0/i-19:0) + Glycerol 3-phosphate => PGP(i-13:0/i-19:0) + Cytidine monophosphate; enzyme: CDP-diacylglycerol--glycerol-3-phosphate 3-phosphatidyltransferase, mitochondrial (PGS1); EC 2.7.8.5
6. PGP(i-13:0/i-19:0) + Water => PG(i-13:0/i-19:0) + Phosphate; enzyme: Phosphatidylglycerophosphatase and protein-tyrosine phosphatase 1 (PTPMT1)
7. PG(i-13:0/i-19:0) + CDP-DG(i-22:0/a-21:0) => Cytidine monophosphate + CL(i-13:0/i-19:0/i-22:0/a-21:0); enzyme: Cardiolipin synthase (CRLS1)

Linked pathways
Glycolysis via Dihydroxyacetone phosphate

Proteins
Phosphatidate cytidylyltransferase 2 (CDS2, O95674); Cardiolipin synthase (CRLS1, Q9UJA2); CDP-diacylglycerol--glycerol-3-phosphate 3-phosphatidyltransferase, mitochondrial (PGS1, Q32NB8); Glycerol-3-phosphate acyltransferase 1, mitochondrial (GPAM, Q9HCL2); Glycerol-3-phosphate dehydrogenase [NAD(+)], cytoplasmic (GPD1, P21695); Phosphatidylglycerophosphatase and protein-tyrosine phosphatase 1 (PTPMT1, Q8WUK0); 1-acyl-sn-glycerol-3-phosphate acyltransferase epsilon (AGPAT5, Q9NUQ2)

Metabolites
CDP-DG(i-13:0/i-19:0); CDP-DG(i-22:0/a-21:0); CL(i-13:0/i-19:0/i-22:0/a-21:0); Coenzyme A; Cytidine monophosphate; Cytidine triphosphate; Dihydroxyacetone phosphate; Glycerol 3-phosphate; Hydrogen Ion; Isononadecanoyl-CoA; Isotridecanoyl-CoA; LPA(i-13:0/0:0); NAD; NADH; PA(i-13:0/i-19:0); PG(i-13:0/i-19:0); PGP(i-13:0/i-19:0); Phosphate; Pyrophosphate; Water

References
PMID 16678169, PMID 21173190, PMID 22409430, PMID 18238778, PMID 16460752, PMID 24549054, PMID 7772607, PMID 14702039, PMID 17974005